GLYCOLYSIS/GLUCONEOGENESIS in an organism or community that the file does not name
Subsystem of AUG25_reduced_model_CF_ZeLa_P4_Bio148 (LewisLabUCSD/iCHO3K), a genome-scale metabolic model of an organism or community that the file does not name. It holds 42 reactions and 88 genes.

reaction | equation | compartment | EC | gene rule | PMID
alcohol dehydrogenase, reversible rxn (ethanol -> acetaldehyde) | NAD+ + ethanol -> H+ + NADH + acetaldehyde | cytosol | - | LOC100756617 or Adh7 or LOC100760081 or LOC100767061 or LOC100767633 or Adh5 or LOC100773005 or LOC100766767 | -
aldehyde dehydrogenase (acetaldehyde, NAD) | h2o + NAD+ + acetaldehyde -> 2 H+ + NADH + acetate | cytosol | 1.2.1.3, 1.2.1.5 | LOC100755596 or LOC100757371 or Aldh3b2 or Aldh7a1 or LOC100757658 or Aldh9a1 or LOC100756470 or LOC100761706 or Aldh1a2 or Aldh1a3 or LOC100768367 or LOC100768654 or Aldh16a1 | -
acetyl-CoA synthetase | atp c10h12n5o13p3 + acetate + CoA -> amp c10h12n5o7p + diphosphate + acetyl-coa | cytosol | 6.2.1.1 | Acss2 | -
aldehyde dehydrogenase (acetaldehyde, NADP) | h2o + NADP+ + acetaldehyde -> 2 H+ + acetate + NADPH | cytosol | 1.2.1.-, 1.2.1.4, 1.2.1.5 | Aldh1a2 or LOC100757371 or Aldh3b2 or LOC100756470 or Aldh16a1 | -
alcohol dehydrogenase (ethanol, NADP), reversible reaction | NADP+ + ethanol -> H+ + NADPH + acetaldehyde | cytosol | - | Akr1a1 | -
aldehyde dehydrogenase (acetylaldehyde, NAD), mitochondrial | h2o + NAD+ + acetaldehyde -> 2 H+ + NADH + acetate | mitochondrion | 1.2.1.3, 1.2.1.5 | Aldh1b1 or Aldh2 | -
catalase A, peroxisomal (ethanol) | hydrogen peroxide + ethanol -> 2 h2o + acetaldehyde | peroxisome | 1.11.1.6 | Cat | -
hexokinase (D-glucose:ATP) | atp c10h12n5o13p3 + d-glucose -> H+ + adp c10h12n5o10p2 + d-glucose 6-phosphate | cytosol | 2.7.1.1, 2.7.1.2 | Gck or Hk1 or Hk2 or Hk3 or Hkdc1 | -
Alpha-D-Glucose 6-Phosphate Ketol-Isomerase | beta-d-glucose-6-phosphate <-> d-glucose 6-phosphate | cytosol | - | Gpi | -
glucose-6-phosphate isomerase | d-glucose 6-phosphate <-> d-fructose 6-phosphate | cytosol | 5.3.1.9 | Gpi | -
Beta-D-Glucose 6-Phosphate Ketol-Isomerase | beta-d-glucose-6-phosphate <-> d-fructose 6-phosphate | cytosol | - | Gpi | -
phosphofructokinase | atp c10h12n5o13p3 + d-fructose 6-phosphate -> H+ + adp c10h12n5o10p2 + d-fructose 1,6-bisphosphate | cytosol | 2.7.1.11 | Pfkp or Pfkl or Pfkm or (Pfkp and Pfkl) or (Pfkp and Pfkm) or (Pfkm and Pfkl) | -
fructose-bisphosphate aldolase | d-fructose 1,6-bisphosphate <-> dihydroxyacetone phosphate + glyceraldehyde 3-phosphate | cytosol | 4.1.2.13 | Aldoa or Aldoc or Aldob or LOC100753853 | -
triose-phosphate isomerase | dihydroxyacetone phosphate <-> glyceraldehyde 3-phosphate | cytosol | 5.3.1.1 | Tpi1 | -
glyceraldehyde-3-phosphate dehydrogenase | NAD+ + phosphate + glyceraldehyde 3-phosphate <-> H+ + NADH + 3-phospho-d-glyceroyl phosphate | cytosol | 1.2.1.12, 1.2.1.59 | Gapdh or Gapdhs or LOC100759100 | -
acylphosphatase | h2o + 3-phospho-d-glyceroyl phosphate -> H+ + phosphate + 3-phospho-d-glycerate | cytosol | 3.6.1.7 | Acyp2 or Acyp1 | -
phosphoglycerate kinase | atp c10h12n5o13p3 + 3-phospho-d-glycerate <-> adp c10h12n5o10p2 + 3-phospho-d-glyceroyl phosphate | cytosol | 2.7.2.3 | Pgk1 or Pgk2 or LOC113836728 | -
Diphosphoglyceromutase | 3-phospho-d-glyceroyl phosphate <-> H+ + 2 3 disphospho d glycerate c3h3o10p2 | cytosol | 5.4.2.4 | Pgam1 or LOC100770062 or Pgam2 or Bpgm | -
2,3-bisphosphoglycerate 3-phosphatase | h2o + 2 3 disphospho d glycerate c3h3o10p2 -> phosphate + d-glycerate 2-phosphate | cytosol | - | Minpp1 | -
enolase | d-glycerate 2-phosphate <-> h2o + phosphoenolpyruvate | cytosol | 4.2.1.11 | LOC100750346 or Eno3 or LOC100752856 or Eno2 or LOC100766078 or Eno4 or LOC113830659 | -
pyruvate kinase | H+ + adp c10h12n5o10p2 + phosphoenolpyruvate -> atp c10h12n5o13p3 + pyruvate | cytosol | 2.7.1.40 | Pklr or Pkm or LOC100774420 | -
L-lactate dehydrogenase | NAD+ + (s)-lactate <-> H+ + NADH + pyruvate | cytosol | 1.1.1.27 | Ldha or LOC100751672 or Ldhb or LOC100770821 or LOC100764142 | -
GTP:pyruvate O2-phosphotransferase Purine metabolism EC:2.7.1.40 | H+ + gdp c10h12n5o11p2 + phosphoenolpyruvate -> pyruvate + gtp c10h12n5o14p3 | cytosol | - | Pklr or Pkm or LOC100774420 | -
CTP:pyruvate O2-phosphotransferase EC:2.7.1.40 | H+ + phosphoenolpyruvate + cdp c9h12n3o11p2 -> pyruvate + ctp c9h12n3o14p3 | cytosol | - | Pklr or Pkm or LOC100774420 | -
Pyruvate kinase(2) | H+ + udp c9h11n2o12p2 + phosphoenolpyruvate -> pyruvate + Uridine 5'-triphosphate | cytosol | - | Pklr or Pkm or LOC100774420 | -
Pyruvate kinase (dATP) | H+ + phosphoenolpyruvate + dadp c10h12n5o9p2 -> pyruvate + datp c10h12n5o12p3 | cytosol | 2.7.1.40 | Pklr or Pkm or LOC100774420 | -
Glycolysis / Glyconeogenesis EC:2.7.1.1 | d-glucose + datp c10h12n5o12p3 -> H+ + d-glucose 6-phosphate + dadp c10h12n5o9p2 | cytosol | 2.7.1.1, 2.7.1.2 | Gck or Hk1 or Hk2 or Hk3 or Hkdc1 | -
phosphoglucomutase | d-glucose 1-phosphate <-> d-glucose 6-phosphate | cytosol | 5.4.2.2, 5.4.2.5, 5.4.2.8 | Pgm1 or Pgm2 or Pgm5 | -
Pyruvate kinase (dGTP) | H+ + phosphoenolpyruvate + dgdp c10h12n5o10p2 -> pyruvate + dgtp c10h12n5o13p3 | cytosol | - | Pklr or Pkm or LOC100774420 | -
phosphoglycerate mutase | d-glycerate 2-phosphate <-> 3-phospho-d-glycerate | cytosol | 5.4.2.1, 5.4.2.11, 5.4.2.12 | Pgam1 or LOC100770062 or Pgam2 or Bpgm | -
Diphosphoglycerate phosphatase | h2o + 2 3 disphospho d glycerate c3h3o10p2 -> phosphate + 3-phospho-d-glycerate | cytosol | - | Pgam1 or LOC100770062 or Pgam2 or Bpgm | -
Pyruvate dehydrogenase | pyruvate + CoA + NAD+ -> acetyl-coa + NADH + co2 | mitochondrion | 1.2.1, 1.2.1.51, 1.2.4.1 | Dlat and (Dld or LOC113833384) and Pdhx and (Pdha1 or LOC100772790) and Pdhb | -
Phosphoenolpyruvate carboxykinase (GTP) | oxaloacetate + gtp c10h12n5o14p3 -> co2 + gdp c10h12n5o11p2 + phosphoenolpyruvate | mitochondrion | 4.1.1.32 | Pck2 or Pck1 | -
(S)-Lactate:NAD+ oxidoreductase Glycolysis / Gluconeogenesis / Pyruvate metabolism EC:1.1.1.27 | NAD+ + (s)-lactate <-> pyruvate + H+ + NADH | peroxisome | 1.1.1.27 | Ldha or Ldhb or LOC100770821 or LOC100764142 | -
glycerol-3-phosphate dehydrogenase (NAD), peroxisome | NAD+ + glycerol 3-phosphate <-> H+ + NADH + dihydroxyacetone phosphate | peroxisome | 1.1.1.8, 1.1.1.94 | Gpd1 or LOC100768514 or Gpd1l | -
Glycolysis / Glyconeogenesis EC:2.7.1.1 | d-glucose + itp c10h11n4o14p3 -> H+ + d-glucose 6-phosphate + idp c10h11n4o11p2 | cytosol | 2.7.1.1 | Gck or Hk1 or Hk2 or Hk3 or Hkdc1 | -
D-Glucose 1-Epimerase | d-glucose <-> beta-d-glucose | cytosol | - | Galm | -
Hexokinase (Beta D-glucose:ATP) | atp c10h12n5o13p3 + beta-d-glucose -> H+ + adp c10h12n5o10p2 + beta-d-glucose-6-phosphate | cytosol | - | Gck or Hk1 or Hk2 or Hk3 or Hkdc1 | -
ADP:D-Glucose 6-Phosphotransferase | adp c10h12n5o10p2 + beta-d-glucose -> amp c10h12n5o7p + H+ + beta-d-glucose-6-phosphate | cytosol | - | Adpgk | -
ADP-dependent glucokinase | adp c10h12n5o10p2 + d-glucose -> H+ + amp c10h12n5o7p + d-glucose 6-phosphate | endoplasmic reticulum | - | Adpgk | -
glucose-6-phosphate phosphatase, edoplasmic reticular | h2o + d-glucose 6-phosphate -> d-glucose + phosphate | endoplasmic reticulum | 3.1.3.58, 3.1.3.9 | G6pc2 or G6pc1 or G6pc3 | -
Carbamoyl phosphate phosphotransferase, endoplasmic reticulum | H+ + d-glucose + carbamoyl phosphate -> co2 + d-glucose 6-phosphate + ammonium | endoplasmic reticulum | - | G6pc1 or G6pc2 or G6pc3 | -